# Cardiolipin Biosynthesis CL(a-13:0/i-20:0/a-25:0/i-14:0) (SMP0047934, PW048840)

Organism: Homo sapiens
Category: Disease

## Description
Cardiolipin (CL) is an important component of the inner mitochondrial membrane where it constitutes about 20% of the total lipid composition. It is essential for the optimal function of numerous enzymes that are involved in mitochondrial energy metabolism. (Wikipedia) Cardiolipin biosynthesis occurs mainly in the mitochondria, but there also exists an alternative synthesis route for CDP-diacylglycerol that takes place in the endoplasmic reticulum. This second route may supplement this pathway. All membrane-localized enzymes are coloured dark green in the image. First, dihydroxyacetone phosphate (or glycerone phosphate) from glycolysis is used by the cytosolic enzyme glycerol-3-phosphate dehydrogenase [NAD(+)] to synthesize sn-glycerol 3-phosphate. Second, the mitochondrial outer membrane enzyme glycerol-3-phosphate acyltransferase esterifies an acyl-group to the sn-1 position of sn-glycerol 3-phosphate to form 1-acyl-sn-glycerol 3-phosphate (lysophosphatidic acid or LPA). Third, the enzyme 1-acyl-sn-glycerol-3-phosphate acyltransferase converts LPA into phosphatidic acid (PA or 1,2-diacyl-sn-glycerol 3-phosphate) by esterifying an acyl-group to the sn-2 position of the glycerol backbone. PA is then transferred to the inner mitochondrial membrane to continue cardiolipin synthesis. Fourth, magnesium-dependent phosphatidate cytidylyltransferase catalyzes the conversion of PA into CDP-diacylglycerol. Fifth, CDP-diacylglycerol--glycerol-3-phosphate 3-phosphatidyltransferase synthesizes phosphatidylglycerophosphate (PGP). Sixth, phosphatidylglycerophosphatase and protein-tyrosine phosphatase dephosphorylates PGP to form phosphatidylglycerol (PG). Last, cardiolipin synthase catalyzes the synthesis of cardiolipin by transferring a phosphatidyl group from a second CDP-diacylglycerol to PG. It requires a divalent metal cation cofactor. Newly synthesized cardiolipins undergo remodeling, a process carried out by the enzyme tafazzin. A mutated tafazzin gene disrupts this post-synthetic remodeling and causes Barth syndrome (BTHS), an X-linked human disease (PMID: 16973164). BTHS patients seem to lack acyl specificity and consequently, many potential cardiolipin species can exist (PMID: 16226238).

## Proteins
Phosphatidate cytidylyltransferase 2 (CDS2, O95674); Cardiolipin synthase (CRLS1, Q9UJA2); CDP-diacylglycerol--glycerol-3-phosphate 3-phosphatidyltransferase, mitochondrial (PGS1, Q32NB8); Glycerol-3-phosphate acyltransferase 1, mitochondrial (GPAM, Q9HCL2); Glycerol-3-phosphate dehydrogenase [NAD(+)], cytoplasmic (GPD1, P21695); Phosphatidylglycerophosphatase and protein-tyrosine phosphatase 1 (PTPMT1, Q8WUK0); 1-acyl-sn-glycerol-3-phosphate acyltransferase epsilon (AGPAT5, Q9NUQ2)

## Metabolites
Anteisotridecanoyl-CoA; CDP-DG(a-13:0/i-20:0); CDP-DG(a-25:0/i-14:0); CL(a-13:0/i-20:0/a-25:0/i-14:0); Coenzyme A; Cytidine monophosphate; Cytidine triphosphate; Dihydroxyacetone phosphate; Glycerol 3-phosphate; Hydrogen Ion; Isoeicosanoyl-CoA; LPA(a-13:0/0:0); NAD; NADH; PA(a-13:0/i-20:0); PG(a-13:0/i-20:0); PGP(a-13:0/i-20:0); Phosphate; Pyrophosphate; Water

## Steps
1. NADH + Dihydroxyacetone phosphate + Hydrogen Ion => NAD + Glycerol 3-phosphate; catalysed by Glycerol-3-phosphate dehydrogenase [NAD(+)], cytoplasmic (GPD1)
2. Anteisotridecanoyl-CoA + Glycerol 3-phosphate => Coenzyme A + LPA(a-13:0/0:0); catalysed by Glycerol-3-phosphate acyltransferase 1, mitochondrial (GPAM)
3. LPA(a-13:0/0:0) + Isoeicosanoyl-CoA => Coenzyme A + PA(a-13:0/i-20:0); catalysed by 1-acyl-sn-glycerol-3-phosphate acyltransferase epsilon (AGPAT5)
4. Cytidine triphosphate + PA(a-13:0/i-20:0) => CDP-DG(a-13:0/i-20:0) + Pyrophosphate; catalysed by Phosphatidate cytidylyltransferase 2 (CDS2); EC 2.7.7.41
5. CDP-DG(a-13:0/i-20:0) + Glycerol 3-phosphate => Cytidine monophosphate + PGP(a-13:0/i-20:0); catalysed by CDP-diacylglycerol--glycerol-3-phosphate 3-phosphatidyltransferase, mitochondrial (PGS1); EC 2.7.8.5
6. Water + PGP(a-13:0/i-20:0) => PG(a-13:0/i-20:0) + Phosphate; catalysed by Phosphatidylglycerophosphatase and protein-tyrosine phosphatase 1 (PTPMT1)
7. PG(a-13:0/i-20:0) + CDP-DG(a-25:0/i-14:0) => CL(a-13:0/i-20:0/a-25:0/i-14:0) + Cytidine monophosphate; catalysed by Cardiolipin synthase (CRLS1)

## Linked pathways
Glycolysis via Dihydroxyacetone phosphate

## References
PMID 16678169, PMID 21173190, PMID 22409430, PMID 18238778, PMID 16460752, PMID 24549054, PMID 7772607, PMID 14702039, PMID 17974005